Naphthalene degradation in Escherichia coli 0 1304
Subsystem of AGORA2 Escherichia coli 0 1304, a genome-scale metabolic model of Escherichia coli 0 1304, version 2.01. It holds 5 reactions and 3 genes.

- 4-Hydroxymethylsalicylate + 2 proton + Nicotinamide adenine dinucleotide - reduced + O2 → 4-Hydroxymethylcatechol + Carbon dioxide + Water + Nicotinamide adenine dinucleotide in the cytosol. salicylate,NADH:oxygen oxidoreductase (EC 1.14.13.1), encoded by WP_000170147.1.
- 2 proton + m-Cresotic acid + Nicotinamide adenine dinucleotide - reduced + O2 → 4-Methylcatechol + Carbon dioxide + Water + Nicotinamide adenine dinucleotide in the cytosol. salicylate,NADH:oxygen oxidoreductase (EC 1.14.13.1), encoded by WP_000170147.1.
- 2-Methylnaphthalene + Fumarate → Naphthyl-2-methyl-succinic acid in the cytosol. Spore photoproduct lyase (EC 4.1.99.-), encoded by WP_001076997.1.
- Naphthyl-2-methyl-succinic acid + Succinyl-CoA ⇌ Naphthyl-2-methyl-succinyl-CoA + Succinate in the cytosol. Acetyl-CoA:acetoacetyl-CoA transferase, alpha subunit (EC 2.8.3.8) (EC 2.8.3.-), encoded by BD88_RS13975 and BD88_RS13975.
- 3-Methylsalicylate + 2 proton + Nicotinamide adenine dinucleotide - reduced + O2 → 3-Methylcatechol + Carbon dioxide + Water + Nicotinamide adenine dinucleotide in the cytosol. salicylate,NADH:oxygen oxidoreductase (EC 1.14.13.1), encoded by WP_000170147.1.